4-aminobutanoate degradation I in an organism or community that the file does not name
Subsystem of GCA_002925905.1 (dienerlab/2026_strain_course), a genome-scale metabolic model of an organism or community that the file does not name. It holds 3 reactions and 16 genes.

reaction | equation | compartment | EC | gene rule | PMID
beta-alanine:2-oxoglutarate aminotransferase | 2-Oxoglutarate + beta-Alanine ⇌ L-Glutamate + 3-Oxopropanoate | cytosol | 2.6.1.19 | PRDB01000004_1_130 or PRDB01000004_1_455 or PRDB01000008_1_189 or PRDB01000022_1_4 or PRDB01000022_1_77 | -
4-Aminobutanoate:2-oxoglutarate aminotransferase | 2-Oxoglutarate + GABA ⇌ L-Glutamate + 4-Oxobutanoate | cytosol | 2.6.1.19 | PRDB01000004_1_130 or PRDB01000004_1_455 or PRDB01000008_1_189 or PRDB01000022_1_77 | -
Succinate-semialdehyde:NAD+ oxidoreductase | H2O + NAD + 4-Oxobutanoate → 2 H+ + NADH + Succinate | cytosol | 1.2.1.24 | PRDB01000001_1_1227 or PRDB01000001_1_866 or PRDB01000001_1_880 or PRDB01000002_1_49 or PRDB01000005_1_69 or PRDB01000006_1_224 or PRDB01000007_1_26 or PRDB01000007_1_68 or PRDB01000007_1_75 or PRDB01000008_1_181 or PRDB01000011_1_191 | -

Genes: PRDB01000001_1_1227, PRDB01000001_1_866, PRDB01000001_1_880, PRDB01000002_1_49, PRDB01000005_1_69, PRDB01000006_1_224, PRDB01000007_1_26, PRDB01000007_1_68, PRDB01000007_1_75, PRDB01000008_1_181, PRDB01000011_1_191, PRDB01000004_1_130, PRDB01000004_1_455, PRDB01000008_1_189, PRDB01000022_1_4, PRDB01000022_1_77